Pathway: Sulfur cycle - Neisseria meningitidis WUE 2594 (serogroup A)
KEGG pathway nmw01320
Organism: Neisseria meningitidis WUE 2594 (serogroup A) (Prokaryotes > Bacteria > Betaproteobacteria > Neisseria)
Genes are placed on KEGG's reference pathway by orthology. The organism may not use every step.
Class: Pathway map

Sulfur is one of the six most common chemical elements CHNOPS that constitute living organisms. This map shows a biogeochemical cycle of sulfur compounds and how different microorganisms are responsible for chemical transformations under different environments including atmospheric, hydrospheric and lithospheric environments. Details of chemical reactions and responsible enzymes are shown in map00920 for Sulfur metabolism. Here chemical transformations are represented by KEGG modules, including sulfur reduction from elemental sulfur to hydrogen sulfide by sulfur-reducing bacteria and archaea, sulfide oxidation from hydrogen sulfide to elemental sulfur by sulfur-oxidizing phototrophs, sulfur oxidataion from thiosulfate to sulfate by sulfur-oxidizing chemotrophs, dissimilatory sulfate reduction by sulfate-reducing bacteria and archaea, and assimilatory sulfate reduction by both prokaryotes and eukaryotes excluding animals.

Assimilatory sulfate reduction, sulfate => H2S (module M00176, partly present):
Step 1: Sulfate => Adenylyl sulfate. ATP + Sulfate <=> Diphosphate + Adenylyl sulfate (R00529, EC 2.7.7.4). Catalysed by sulfate adenylyltransferase subunit 1: cysN (NMAA_0916); sulfate adenylyltransferase subunit 2: cysD (NMAA_0917).
Step 2: Adenylyl sulfate => 3'-Phosphoadenylyl sulfate. Reaction R00509. No gene is listed for this step.
Step 3: 3'-Phosphoadenylyl sulfate => Sulfite. Thioredoxin + 3'-Phosphoadenylyl sulfate <=> Thioredoxin disulfide + Sulfite + Adenosine 3',5'-bisphosphate (R02021, EC 1.8.4.8). Catalysed by phosphoadenosine phosphosulfate reductase: cysH (NMAA_0918).
Step 4: Sulfite => Hydrogen sulfide. Hydrogen sulfide + 3 NADP+ + 3 H2O <=> Sulfite + 3 NADPH + 3 H+ (R00858, EC 1.8.1.2). Catalysed by sulfite reductase (NADPH) flavoprotein alpha-component: cysJ (NMAA_0915); sulfite reductase (NADPH) hemoprotein beta-component: cysI (NMAA_0914).

Further reactions:
- Hydrogen sulfide => L-Cysteine. O-Acetyl-L-serine + Hydrogen sulfide <=> L-Cysteine + Acetate (R00897, EC 2.5.1.47). Catalysed by cysteine synthase: cysK (NMAA_0595).

Modules complete in this genome:
- Cysteine biosynthesis, serine => cysteine (M00021)
